Biosynthesis of various plant secondary metabolites - Kosakonia sp. CCTCC M2018092
KEGG pathway kot00999
Organism: Kosakonia sp. CCTCC M2018092 (Prokaryotes > Bacteria > Enterobacteria > Kosakonia)
Derived from the reference map by orthology, which does not show that the pathway is active here.
Class: Metabolism > Biosynthesis of other secondary metabolites

Reactions
* L-Methionine => S-Adenosyl-L-methionine. Orthophosphate + Diphosphate + S-Adenosyl-L-methionine <=> ATP + L-Methionine + H2O (R00177, EC 2.5.1.6). Catalysed by S-adenosylmethionine synthetase: metK (EH164_03520).
* cis-beta-D-Glucosyl-2-hydroxycinnamate => cis-2-Hydroxycinnamate. cis-beta-D-Glucosyl-2-hydroxycinnamate + H2O <=> cis-2-Hydroxycinnamate + D-Glucose (R04998, EC 3.2.1.21). Catalysed by beta-glucosidase: bglX (EH164_07690).
* 3-Dehydroshikimate => 3,5-Dehydroshikimate. 3-Dehydroshikimate + NADP+ <=> 3,5-Dehydroshikimate + NADPH + H+ (R12885, EC 1.1.1.25). Catalysed by shikimate dehydrogenase: EH164_02070.
